Pathway: Metabolic pathways - Petaurus breviceps papuanus (sugar glider) (part 10 of 13)
KEGG pathway pbrv01100
Organism: Petaurus breviceps papuanus (sugar glider) (Eukaryotes > Animals > Mammals > other Metatheria)
Genes are placed on KEGG's reference pathway by orthology. The organism may not use every step.

## Further reactions
- (GalNAc)1 (GlcNAc)1 (Ser/Thr)1 <=> (Gal)1 (GalNAc)1 (GlcNAc)1 (Ser/Thr)1. UDP-D-galactose + G00031 <=> UDP + G00032 (R07628, EC 2.4.1.-). Catalysed by beta-1,4-galactosyltransferase 5: B4GALT5.
- Biotin <=> Biotinyl-5'-AMP. ATP + Biotin <=> Diphosphate + Biotinyl-5'-AMP (R01074, EC 6.3.4.10, 6.3.4.11, 6.3.4.15, 6.3.4.9). Catalysed by biotin---protein ligase: HLCS (138142045).
- Biotinyl-5'-AMP <=> Holo-[carboxylase]. Biotinyl-5'-AMP + Apo-[carboxylase] <=> AMP + Holo-[carboxylase] (R05145, EC 6.3.4.10, 6.3.4.11, 6.3.4.15, 6.3.4.9). Catalysed by biotin---protein ligase: HLCS.
- HCO3- <=> CO2. HCO3- + H+ <=> CO2 + H2O (R10092, EC 4.2.1.1). Catalysed by carbonic anhydrase: CA6 (138154432), CA7 (138159456), CA5A (138159516), CA9 (138161939), CA14 (138162712), CA12 (138169156), 138170300, CA8 (138170578), CA13 (138170710), CA3 (138170711), CA5B (138171218), 138171326; carbonic anhydrase 2: 138170712; carbonic anhydrase 4: CA4 (138153623).
- Starch <=> alpha-D-Glucose. Starch + H2O <=> D-Glucose + Starch (R01790, EC 3.2.1.3). Catalysed by maltase-glucoamylase: MGAM.
- Starch <=> Dextrin. Starch <=> Dextrin + Maltose (R02112, EC 3.2.1.1). Catalysed by alpha-amylase: 138162932.
- Maltodextrin <=> Maltose. Maltodextrin + H2O <=> Maltose (R11262, EC 3.2.1.1). Catalysed by alpha-amylase: 138162932.
- Maltose <=> D-Glucose. Maltose + H2O <=> 2 D-Glucose (R00028, EC 3.2.1.20). Catalysed by maltase-glucoamylase: MGAM; lysosomal alpha-glucosidase: GAA, 138158996; neutral alpha-glucosidase C: GANC.
- S-Adenosyl-L-homocysteine <=> S-Adenosyl-L-methionine. S-Adenosyl-L-methionine + Glycine <=> S-Adenosyl-L-homocysteine + Sarcosine (R00367, EC 2.1.1.20). Catalysed by glycine N-methyltransferase: GNMT (138144592).
- 6-Pyruvoyltetrahydropterin <=> 6-Lactoyl-5,6,7,8-tetrahydropterin. 6-Lactoyl-5,6,7,8-tetrahydropterin + NADP+ <=> 6-Pyruvoyltetrahydropterin + NADPH + H+ (R04285, EC 1.1.1.21). Catalysed by aldehyde reductase: 138160620.
- Tetrahydrobiopterin <=> Dihydrobiopterin. Dihydrobiopterin + NADH + H+ <=> Tetrahydrobiopterin + NAD+ (R01793, EC 1.5.1.34). Catalysed by dihydropteridine reductase: QDPR (138147085).
- Tetrahydrobiopterin <=> Dihydrobiopterin. Dihydrobiopterin + NADPH + H+ <=> Tetrahydrobiopterin + NADP+ (R01794, EC 1.5.1.34). Catalysed by dihydropteridine reductase: QDPR.
- Tetrahydrobiopterin <=> 4a-Hydroxytetrahydrobiopterin. L-Phenylalanine + Tetrahydrobiopterin + Oxygen <=> L-Tyrosine + 4a-Hydroxytetrahydrobiopterin (R07211, EC 1.14.16.1). Catalysed by phenylalanine-4-hydroxylase: PAH.
- 4a-Hydroxytetrahydrobiopterin <=> Dihydrobiopterin. 4a-Hydroxytetrahydrobiopterin <=> Dihydrobiopterin + H2O (R04734, EC 4.2.1.96). Catalysed by 4a-hydroxytetrahydrobiopterin dehydratase: PCBD1 (138148449), PCBD2 (138164233).
- Tetrahydrobiopterin <=> 4a-Hydroxytetrahydrobiopterin. L-Tyrosine + Tetrahydrobiopterin + Oxygen <=> 3,4-Dihydroxy-L-phenylalanine + 4a-Hydroxytetrahydrobiopterin (R07212, EC 1.14.16.2). Catalysed by tyrosine 3-monooxygenase: TH.
- Tetrahydrobiopterin <=> 4a-Hydroxytetrahydrobiopterin. L-Tryptophan + Tetrahydrobiopterin + Oxygen <=> 5-Hydroxy-L-tryptophan + 4a-Hydroxytetrahydrobiopterin (R07213, EC 1.14.16.4). Catalysed by tryptophan 5-monooxygenase: TPH1, TPH2.
- Tetrahydrobiopterin <=> 6-(1'-Hydroxy-2'-oxopropyl)-tetrahydropterin. Tetrahydrobiopterin + NADP+ <=> 6-(1'-Hydroxy-2'-oxopropyl)-tetrahydropterin + NADPH + H+ (R11764, EC 1.1.1.21). Catalysed by aldehyde reductase: 138160620.
- 6-(1'-Hydroxy-2'-oxopropyl)-tetrahydropterin <=> 6-Pyruvoyltetrahydropterin. 6-(1'-Hydroxy-2'-oxopropyl)-tetrahydropterin + NADP+ <=> 6-Pyruvoyltetrahydropterin + NADPH + H+ (R11763, EC 1.1.1.213). Catalysed by aldo-keto reductase family 1 member C3: 138165825.
- Tetrahydrobiopterin <=> 7,8-Dihydrobiopterin. Tetrahydrobiopterin + NADP+ <=> 7,8-Dihydrobiopterin + NADPH + H+ (R11765, EC 1.5.1.3). Catalysed by dihydrofolate reductase: DHFR.
- Naringenin <=> Naringenin 7-O-beta-D-glucoside. Naringenin 7-O-beta-D-glucoside + H2O <=> Naringenin + beta-D-Glucose (R13081, EC 3.2.1.21). Catalysed by beta-glucosidase: 138146920.
- N-Acetylneuraminate <=> N-Acetyl-D-mannosamine. N-Acetylneuraminate <=> N-Acetyl-D-mannosamine + Pyruvate (R01811, EC 4.1.3.3). Catalysed by N-acetylneuraminate lyase: NPL (138151163).
- Tyramine <=> 4-Hydroxyphenylacetaldehyde. Tyramine + H2O + Oxygen <=> 4-Hydroxyphenylacetaldehyde + Ammonia + Hydrogen peroxide (R02382, EC 1.4.3.21, 1.4.3.4). Catalysed by monoamine oxidase: MAOA, MAOB; primary-amine oxidase: 138145931, AOC2.
- Very-long-chain acyl-CoA <=> Very-long-chain trans-2,3-dehydroacyl-CoA. Very-long-chain acyl-CoA + NADP+ <=> Very-long-chain trans-2,3-dehydroacyl-CoA + NADPH + H+ (R10828, EC 1.3.1.93). Catalysed by very-long-chain enoyl-CoA reductase: 138147877, TECR (138157369).
- 1,3-Diaminopropane <=> 3-Aminopropanal. 1,3-Diaminopropane + Oxygen + H2O <=> 3-Aminopropanal + Ammonia + Hydrogen peroxide (R03139, EC 1.4.3.21). Catalysed by primary-amine oxidase: 138145931, AOC2.
- (S)-4-Hydroxymandelonitrile <=> Dhurrin. Dhurrin + H2O <=> (S)-4-Hydroxymandelonitrile + beta-D-Glucose (R10035, EC 3.2.1.21). Catalysed by beta-glucosidase: 138146920.
- Sphinganine <=> Sphinganine 1-phosphate. ATP + Sphinganine <=> ADP + Sphinganine 1-phosphate (R02976, EC 2.7.1.91). Catalysed by sphingosine kinase: SPHK1, SPHK2.
- Sphinganine 1-phosphate <=> Ethanolamine phosphate. Sphinganine 1-phosphate <=> Ethanolamine phosphate + Hexadecanal (R02464, EC 4.1.2.27). Catalysed by sphinganine-1-phosphate aldolase: SGPL1.
- Ethanolamine phosphate <=> Acetaldehyde. Ethanolamine phosphate + H2O <=> Acetaldehyde + Ammonia + Orthophosphate (R00748, EC 4.2.3.2). Catalysed by ethanolamine-phosphate phospho-lyase: ETNPPL (138169917).
- Sphinganine <=> Dihydroceramide. Dihydroceramide + H2O <=> Fatty acid + Sphinganine (R06518, EC 3.5.1.23). Catalysed by dihydroceramidase: ACER3 (138148295); acid ceramidase: ASAH1; neutral ceramidase: ASAH2.
- Sphinganine <=> Sphinganine 1-phosphate. Sphinganine 1-phosphate + H2O <=> Sphinganine + Orthophosphate (R06520, EC 3.1.3.4). Catalysed by phospholipid phosphatase: 138164939, 138165308, PLPP1, PLPP2; sphingosine-1-phosphate phosphatase 1: SGPP1 (138164322); sphingosine-1-phosphate phosphotase 2: SGPP2 (138174326).
- Phytosphingosine <=> Phytoceramide. Phytoceramide + H2O <=> Fatty acid + Phytosphingosine (R06528, EC 3.5.1.23). Catalysed by acid ceramidase: ASAH1; neutral ceramidase: ASAH2.
- N-Acylsphingosine <=> Ceramide 1-phosphate. ATP + N-Acylsphingosine <=> ADP + Ceramide 1-phosphate (R01495, EC 2.7.1.138). Catalysed by ceramide kinase: CERK (138169751).
- N-Acylsphingosine <=> Sphingosine. Acyl-CoA + Sphingosine <=> CoA + N-Acylsphingosine (R01496, EC 2.3.1.291, 2.3.1.297, 2.3.1.298, 2.3.1.299). Catalysed by sphingoid base N-stearoyltransferase: CERS1; sphingoid base N-palmitoyltransferase: CERS6, CERS5; very-long-chain ceramide synthase / ultra-long-chain ceramide synthase: CERS3.
- Sphingosine <=> Psychosine. UDP-alpha-D-galactose + Sphingosine <=> UDP + Psychosine (R01928, EC 2.4.1.47). Catalysed by ceramide galactosyltransferase: UGT8.
- Sphingosine <=> Sphingosine 1-phosphate. Sphingosine 1-phosphate + H2O <=> Sphingosine + Orthophosphate (R06521, EC 3.1.3.4). Catalysed by phospholipid phosphatase: 138164939, 138165308, PLPP1, PLPP2; sphingosine-1-phosphate phosphatase 1: SGPP1; sphingosine-1-phosphate phosphotase 2: SGPP2.
- Sphingosine <=> Psychosine. Psychosine + H2O <=> D-Galactose + Sphingosine (R13179, EC 3.2.1.46). Catalysed by galactosylceramidase: GALC (138164488).
- N-Acylsphingosine <=> Glucosylceramide. Glucosylceramide + H2O <=> D-Glucose + N-Acylsphingosine (R01498, EC 3.2.1.45). Catalysed by glucosylceramidase: GBA1 (138153811); non-lysosomal glucosylceramidase: GBA2 (138161987).
- N-Acylsphingosine <=> Sphingomyelin. Sphingomyelin + H2O <=> N-Acylsphingosine + Choline phosphate (R02541, EC 3.1.4.12). Catalysed by sphingomyelin phosphodiesterase: SMPD1 (138176920); sphingomyelin phosphodiesterase 2: SMPD2 (138152968); sphingomyelin phosphodiesterase 3: SMPD3 (138159379); sphingomyelin phosphodiesterase 4: SMPD4 (138171422); ectonucleotide pyrophosphatase/phosphodiesterase family member 7: ENPP7 (138152236), 138162758.
- N-Acylsphingosine <=> Galactosylceramide. Galactosylceramide + H2O <=> D-Galactose + N-Acylsphingosine (R03617, EC 3.2.1.46). Catalysed by galactosylceramidase: GALC.
- Galactosylceramide <=> GM4. Galactosylceramide + N-Acetylneuraminate <=> GM4 + H2O (R04018, EC 3.2.1.18). Catalysed by sialidase-1: NEU1 (138149981); sialidase-2/3/4: NEU3 (138148271), NEU4 (138157666), NEU2 (138173258).
- Galactosylceramide <=> Sulfatide. Sulfatide + H2O <=> Galactosylceramide + Sulfate (R04856, EC 3.1.6.8). Catalysed by arylsulfatase A: ARSA (138173042).
- N-Acylsphingosine <=> Ceramide 1-phosphate. Ceramide 1-phosphate + H2O <=> N-Acylsphingosine + Orthophosphate (R06522, EC 3.1.3.4). Catalysed by phospholipid phosphatase: 138164939, 138165308, PLPP1, PLPP2; sphingosine-1-phosphate phosphatase 1: SGPP1; sphingosine-1-phosphate phosphotase 2: SGPP2.
- N-Acylsphingosine <=> Sphingomyelin. N-Acylsphingosine + Phosphatidylcholine <=> Sphingomyelin + 1,2-Diacyl-sn-glycerol (R08969, EC 2.7.8.27). Catalysed by sphingomyelin synthase / ceramide phosphoethanolamine synthase / phosphatidylethanolamine phospholipase C: SGMS2 (138166487), SGMS1 (138172160).
- S-(Hydroxymethyl)glutathione <=> S-Formylglutathione. S-(Hydroxymethyl)glutathione + NAD+ <=> S-Formylglutathione + NADH + H+ (R06983, EC 1.1.1.284). Catalysed by S-(hydroxymethyl)glutathione dehydrogenase / alcohol dehydrogenase: 138165868.
- S-Formylglutathione <=> Formate. S-Formylglutathione + H2O <=> Formate + Glutathione (R00527, EC 3.1.2.12). Catalysed by S-formylglutathione hydrolase: ESD (138142598).
- (GlcNAc)2 (Man)5 (Asn)1 <=> (GlcNAc)3 (Man)5 (Asn)1. UDP-N-acetyl-D-glucosamine + G00012 <=> UDP + G00013 (R05983, EC 2.4.1.101). Catalysed by alpha-1,3-mannosyl-glycoprotein beta-1,2-N-acetylglucosaminyltransferase: MGAT1 (138142965).
- (GalNAc)2 (GlcA)1 (S)2 <=> DWA-2. G12336 + H2O <=> DWA-2 + N-Acetylgalactosamine 4-sulfate (R07825, EC 3.2.1.35). Catalysed by hyaluronoglucosaminidase: 138160426, 138167061, HYAL3.
- Molybdoenzyme molybdenum cofactor <=> Thio-molybdenum cofactor. Molybdoenzyme molybdenum cofactor + L-Cysteine + Reduced acceptor + H+ <=> Thio-molybdenum cofactor + L-Alanine + H2O + Acceptor (R11583, EC 2.8.1.9). Catalysed by molybdenum cofactor sulfurtransferase: MOCOS (138152070).
- Dopamine <=> 3,4-Dihydroxyphenylacetaldehyde. Dopamine + H2O + Oxygen <=> 3,4-Dihydroxyphenylacetaldehyde + Ammonia + Hydrogen peroxide (R04300, EC 1.4.3.21, 1.4.3.4). Catalysed by monoamine oxidase: MAOA, MAOB; primary-amine oxidase: 138145931, AOC2.
- Dopamine <=> 3-Methoxytyramine. S-Adenosyl-L-methionine + Dopamine <=> S-Adenosyl-L-homocysteine + 3-Methoxytyramine (R04301, EC 2.1.1.6). Catalysed by catechol O-methyltransferase: TOMT (138143453).
- 3-Methoxytyramine <=> 3-Methoxy-4-hydroxyphenylacetaldehyde. 3-Methoxytyramine + H2O + Oxygen <=> 3-Methoxy-4-hydroxyphenylacetaldehyde + Hydrogen peroxide + Ammonia (R04890, EC 1.4.3.4). Catalysed by monoamine oxidase: MAOA, MAOB.
- 3-Methoxy-4-hydroxyphenylacetaldehyde <=> Homovanillate. 3-Methoxy-4-hydroxyphenylacetaldehyde + NAD+ + H2O <=> Homovanillate + NADH + H+ (R04888, EC 1.2.1.5). Catalysed by aldehyde dehydrogenase (NAD(P)+): 138144929, ALDH3B1.
- Homovanillate <=> 3,4-Dihydroxyphenylacetate. S-Adenosyl-L-methionine + 3,4-Dihydroxyphenylacetate <=> S-Adenosyl-L-homocysteine + Homovanillate (R03304, EC 2.1.1.6). Catalysed by catechol O-methyltransferase: TOMT.
- 3-Methoxy-4-hydroxyphenylacetaldehyde <=> Homovanillate. 3-Methoxy-4-hydroxyphenylacetaldehyde + NADP+ + H2O <=> Homovanillate + NADPH + H+ (R04889, EC 1.2.1.5). Catalysed by aldehyde dehydrogenase (NAD(P)+): 138144929, ALDH3B1.
- gamma-L-Glutamyl-L-cysteine <=> 5-Oxoproline + L-Cysteine (R02743, EC 4.3.2.9). Catalysed by gamma-glutamylcyclotransferase: GGCT (138161737).
- 5-Oxoproline <=> L-Glutamate. ATP + 5-Oxoproline + 2 H2O <=> ADP + Orthophosphate + L-Glutamate (R00251, EC 3.5.2.9). Catalysed by 5-oxoprolinase (ATP-hydrolysing): OPLAH (138168058).
- Propanoate <=> Propanoyl-CoA. ATP + Propanoate + CoA <=> AMP + Diphosphate + Propanoyl-CoA (R00925, EC 6.2.1.1, 6.2.1.17). Catalysed by acetyl-CoA synthetase: ACSS1, ACSS2; propionyl-CoA synthetase: ACSS3 (138166369).
- D-Tagatose 6-phosphate <=> D-Tagatose 1,6-bisphosphate. D-Tagatose 6-phosphate + ATP <=> D-Tagatose 1,6-bisphosphate + ADP (R03236, EC 2.7.1.11). Catalysed by 6-phosphofructokinase 1: PFKP, PFKM, PFKL.
- D-Tagatose 6-phosphate <=> D-Tagatose 1,6-bisphosphate. CTP + D-Tagatose 6-phosphate <=> CDP + D-Tagatose 1,6-bisphosphate (R03237, EC 2.7.1.11). Catalysed by 6-phosphofructokinase 1: PFKP, PFKM, PFKL.
- D-Tagatose 6-phosphate <=> D-Tagatose 1,6-bisphosphate. UTP + D-Tagatose 6-phosphate <=> UDP + D-Tagatose 1,6-bisphosphate (R03238, EC 2.7.1.11). Catalysed by 6-phosphofructokinase 1: PFKP, PFKM, PFKL.
- D-Tagatose 6-phosphate <=> D-Tagatose 1,6-bisphosphate. ITP + D-Tagatose 6-phosphate <=> IDP + D-Tagatose 1,6-bisphosphate (R03239, EC 2.7.1.11). Catalysed by 6-phosphofructokinase 1: PFKP, PFKM, PFKL.
- D-myo-Inositol 1,4,5-trisphosphate <=> 1D-myo-Inositol 1,4-bisphosphate. D-myo-Inositol 1,4,5-trisphosphate + H2O <=> 1D-myo-Inositol 1,4-bisphosphate + Orthophosphate (R03394, EC 3.1.3.56). Catalysed by inositol polyphosphate 5-phosphatase INPP5A: INPP5A; inositol polyphosphate 5-phosphatase INPP5J/K: INPP5J, INPP5K.
- 1D-myo-Inositol 1,4-bisphosphate <=> myo-Inositol 4-phosphate. 1D-myo-Inositol 1,4-bisphosphate + H2O <=> myo-Inositol 4-phosphate + Orthophosphate (R03393, EC 3.1.3.57). Catalysed by inositol polyphosphate 1-phosphatase: INPP1.
- myo-Inositol 4-phosphate <=> myo-Inositol. myo-Inositol 4-phosphate + H2O <=> myo-Inositol + Orthophosphate (R01186, EC 3.1.3.25). Catalysed by myo-inositol-1(or 4)-monophosphatase: IMPA2, IMPA1.
- D-myo-Inositol 1,4,5-trisphosphate <=> 1D-myo-Inositol 1,3,4,5-tetrakisphosphate. 1D-myo-Inositol 1,3,4,5-tetrakisphosphate + H2O <=> D-myo-Inositol 1,4,5-trisphosphate + Orthophosphate (R03434, EC 3.1.3.62). Catalysed by multiple inositol-polyphosphate phosphatase / 2,3-bisphosphoglycerate 3-phosphatase: MINPP1.
- 1D-myo-Inositol 1,3,4,5-tetrakisphosphate <=> 1D-myo-Inositol 1,3,4-trisphosphate. ATP + 1D-myo-Inositol 1,3,4-trisphosphate <=> ADP + 1D-myo-Inositol 1,3,4,5-tetrakisphosphate (R03428, EC 2.7.1.159). Catalysed by inositol-1,3,4-trisphosphate 5/6-kinase / inositol-tetrakisphosphate 1-kinase: ITPK1.
- D-myo-Inositol 1,4,5-trisphosphate <=> 1D-myo-Inositol 1,4,5,6-tetrakisphosphate. ATP + D-myo-Inositol 1,4,5-trisphosphate <=> ADP + 1D-myo-Inositol 1,4,5,6-tetrakisphosphate (R05800, EC 2.7.1.151). Catalysed by inositol-polyphosphate multikinase: IPMK.
- 1D-myo-Inositol 1,4,5,6-tetrakisphosphate <=> 1D-myo-Inositol 1,3,4,5,6-pentakisphosphate. ATP + 1D-myo-Inositol 1,4,5,6-tetrakisphosphate <=> ADP + 1D-myo-Inositol 1,3,4,5,6-pentakisphosphate (R05801, EC 2.7.1.151). Catalysed by inositol-polyphosphate multikinase: IPMK.
- Putrescine <=> 4-Aminobutyraldehyde. Putrescine + Oxygen + H2O <=> 4-Aminobutyraldehyde + Ammonia + Hydrogen peroxide (R01151, EC 1.4.3.22). Catalysed by diamine oxidase: AOC1.
- 4-Aminobutyraldehyde <=> 4-Aminobutanoate. 4-Aminobutyraldehyde + NADP+ + H2O <=> 4-Aminobutanoate + NADPH + H+ (R01986, EC 1.2.1.3). Catalysed by aldehyde dehydrogenase (NAD+): ALDH2, ALDH1B1, ALDH3A2, ALDH16A1; aldehyde dehydrogenase family 9 member A1: ALDH9A1; aldehyde dehydrogenase family 7 member A1: ALDH7A1.
- 4-Aminobutyraldehyde <=> 4-Aminobutanoate. 4-Aminobutyraldehyde + NAD+ + H2O <=> 4-Aminobutanoate + NADH + H+ (R02549, EC 1.2.1.3). Catalysed by aldehyde dehydrogenase (NAD+): ALDH2, ALDH1B1, ALDH3A2, ALDH16A1; aldehyde dehydrogenase family 9 member A1: ALDH9A1; aldehyde dehydrogenase family 7 member A1: ALDH7A1.
- N-Methylputrescine <=> 1-Methylpyrrolinium. N-Methylputrescine + Oxygen + H+ <=> 1-Methylpyrrolinium + Hydrogen peroxide + Ammonia (R04027, EC 1.4.3.21). Catalysed by primary-amine oxidase: 138145931, AOC2.
- Putrescine <=> N-Acetylputrescine. Acetyl-CoA + Putrescine <=> CoA + N-Acetylputrescine (R01154, EC 2.3.1.57). Catalysed by diamine N-acetyltransferase: SAT1 (138144307), SAT2 (138173977).
- Spermidine <=> Spermine. S-Adenosylmethioninamine + Spermidine <=> 5'-Methylthioadenosine + Spermine (R02869, EC 2.5.1.22). Catalysed by spermine synthase: SMS (138142376).
- 5-Hydroxy-L-tryptophan <=> 5-Hydroxy-N-formylkynurenine. 5-Hydroxy-L-tryptophan + Oxygen <=> 5-Hydroxy-N-formylkynurenine (R02702, EC 1.13.11.52). Catalysed by indoleamine 2,3-dioxygenase: IDO2, IDO1.
- 5-Hydroxy-N-formylkynurenine <=> 5-Hydroxykynurenine. 5-Hydroxy-N-formylkynurenine + H2O <=> 5-Hydroxykynurenine + Formate (R04911, EC 3.5.1.9). Catalysed by arylformamidase: AFMID.
- L-Noradrenaline <=> 3,4-Dihydroxymandelaldehyde. L-Noradrenaline + H2O + Oxygen <=> 3,4-Dihydroxymandelaldehyde + Ammonia + Hydrogen peroxide (R02532, EC 1.4.3.4). Catalysed by monoamine oxidase: MAOA, MAOB.
- 3,4-Dihydroxymandelaldehyde <=> L-Adrenaline. L-Adrenaline + H2O + Oxygen <=> 3,4-Dihydroxymandelaldehyde + Methylamine + Hydrogen peroxide (R02919, EC 1.4.3.4). Catalysed by monoamine oxidase: MAOA, MAOB.
- L-Adrenaline <=> L-Metanephrine. S-Adenosyl-L-methionine + L-Adrenaline <=> S-Adenosyl-L-homocysteine + L-Metanephrine (R02920, EC 2.1.1.6). Catalysed by catechol O-methyltransferase: TOMT.
- L-Metanephrine <=> 3-Methoxy-4-hydroxyphenylglycolaldehyde. L-Metanephrine + H2O + Oxygen <=> 3-Methoxy-4-hydroxyphenylglycolaldehyde + Hydrogen peroxide + Methylamine (R04894, EC 1.4.3.4). Catalysed by monoamine oxidase: MAOA, MAOB.
- 3-Methoxy-4-hydroxyphenylglycolaldehyde <=> 3-Methoxy-4-hydroxymandelate. 3-Methoxy-4-hydroxyphenylglycolaldehyde + NAD+ + H2O <=> 3-Methoxy-4-hydroxymandelate + NADH + H+ (R04891, EC 1.2.1.5). Catalysed by aldehyde dehydrogenase (NAD(P)+): 138144929, ALDH3B1.
- 3-Methoxy-4-hydroxyphenylglycolaldehyde <=> 3-Methoxy-4-hydroxymandelate. 3-Methoxy-4-hydroxyphenylglycolaldehyde + NADP+ + H2O <=> 3-Methoxy-4-hydroxymandelate + NADPH + H+ (R04892, EC 1.2.1.5). Catalysed by aldehyde dehydrogenase (NAD(P)+): 138144929, ALDH3B1.
- 3,4-Dihydroxymandelaldehyde <=> 3,4-Dihydroxyphenylethyleneglycol. 3,4-Dihydroxyphenylethyleneglycol + NAD+ <=> 3,4-Dihydroxymandelaldehyde + NADH + H+ (R04880, EC 1.1.1.1). Catalysed by S-(hydroxymethyl)glutathione dehydrogenase / alcohol dehydrogenase: 138165868.
- 3,4-Dihydroxyphenylethyleneglycol <=> 3-Methoxy-4-hydroxyphenylethyleneglycol. S-Adenosyl-L-methionine + 3,4-Dihydroxyphenylethyleneglycol <=> S-Adenosyl-L-homocysteine + 3-Methoxy-4-hydroxyphenylethyleneglycol (R04881, EC 2.1.1.6). Catalysed by catechol O-methyltransferase: TOMT.
- 3,4-Dihydroxymandelaldehyde <=> 3,4-Dihydroxymandelate. 3,4-Dihydroxymandelaldehyde + NAD+ + H2O <=> 3,4-Dihydroxymandelate + NADH + H+ (R04882, EC 1.2.1.5). Catalysed by aldehyde dehydrogenase (NAD(P)+): 138144929, ALDH3B1.
- 3,4-Dihydroxymandelate <=> 3-Methoxy-4-hydroxymandelate. S-Adenosyl-L-methionine + 3,4-Dihydroxymandelate <=> S-Adenosyl-L-homocysteine + 3-Methoxy-4-hydroxymandelate (R04887, EC 2.1.1.6). Catalysed by catechol O-methyltransferase: TOMT.
- 3,4-Dihydroxymandelaldehyde <=> 3,4-Dihydroxymandelate. 3,4-Dihydroxymandelaldehyde + NADP+ + H2O <=> 3,4-Dihydroxymandelate + NADPH + H+ (R04883, EC 1.2.1.5). Catalysed by aldehyde dehydrogenase (NAD(P)+): 138144929, ALDH3B1.
- L-Noradrenaline <=> L-Normetanephrine. S-Adenosyl-L-methionine + L-Noradrenaline <=> S-Adenosyl-L-homocysteine + L-Normetanephrine (R02534, EC 2.1.1.6). Catalysed by catechol O-methyltransferase: TOMT.
- L-Normetanephrine <=> 3-Methoxy-4-hydroxyphenylglycolaldehyde. L-Normetanephrine + H2O + Oxygen <=> 3-Methoxy-4-hydroxyphenylglycolaldehyde + Ammonia + Hydrogen peroxide (R04893, EC 1.4.3.4). Catalysed by monoamine oxidase: MAOA, MAOB.
- L-Glutamate 5-semialdehyde <=> L-Glutamate. L-Glutamate 5-semialdehyde + NAD+ + H2O <=> L-Glutamate + NADH + H+ (R00245, EC 1.2.1.88). Catalysed by 1-pyrroline-5-carboxylate dehydrogenase: ALDH4A1.
- 3'-Phosphoadenylyl sulfate <=> Adenylyl sulfate. 3'-Phosphoadenylyl sulfate + H2O <=> Adenylyl sulfate + Orthophosphate (R00508, EC 3.1.3.7). Catalysed by 3'(2'), 5'-bisphosphate nucleotidase: BPNT1 (138144636); Golgi-resident PAP phosphatase: 138149516, BPNT2 (138170567).
- D-Galactose <=> Galactitol. D-Galactose + NADH + H+ <=> Galactitol + NAD+ (R01093, EC 1.1.1.21). Catalysed by aldehyde reductase: 138160620.
- D-Galactose <=> Galactitol. D-Galactose + NADPH + H+ <=> Galactitol + NADP+ (R01095, EC 1.1.1.21). Catalysed by aldehyde reductase: 138160620.
- UDP-alpha-D-galactose <=> Lactose. UDP-alpha-D-galactose + D-Glucose <=> UDP + Lactose (R00503, EC 2.4.1.22). Catalysed by alpha-lactalbumin: LALBA (138164602); beta-1,4-galactosyltransferase 1: B4GALT1.
- Lactose <=> alpha-D-Glucose + D-Galactose. Lactose + H2O <=> alpha-D-Glucose + D-Galactose (R01678, EC 3.2.1.108, 3.2.1.23). Catalysed by lactase-phlorizin hydrolase: LCT (138146120); beta-galactosidase: GLB1.
- Raffinose <=> Sucrose. Raffinose + H2O <=> D-Galactose + Sucrose (R01103, EC 3.2.1.22). Catalysed by alpha-galactosidase: GLA (138143939), 138151387.
- Melibiose <=> D-Glucose. Melibiose + H2O <=> D-Galactose + D-Glucose (R01101, EC 3.2.1.22). Catalysed by alpha-galactosidase: GLA, 138151387.
- D-Gal alpha 1->6D-Gal alpha 1->6D-Glucose <=> D-Galactose. D-Gal alpha 1->6D-Gal alpha 1->6D-Glucose + H2O <=> D-Galactose + Melibiose (R05549, EC 3.2.1.22). Catalysed by alpha-galactosidase: GLA, 138151387.
- Raffinose <=> Stachyose. Stachyose + H2O <=> Raffinose + D-Galactose (R03634, EC 3.2.1.22). Catalysed by alpha-galactosidase: GLA, 138151387.
- 1-Alkyl-2-acylglycerol <=> 1-Alkyl-2-acylglycerophosphoethanolamine. CDP-ethanolamine + 1-Alkyl-2-acylglycerol <=> CMP + 1-Alkyl-2-acylglycerophosphoethanolamine (R06364, EC 2.7.8.1). Catalysed by ethanolaminephosphotransferase: SELENOI, 138170507; choline/ethanolamine phosphotransferase: CEPT1.
- sn-Glycerol 3-phosphate <=> Glycerone phosphate. sn-Glycerol 3-phosphate + NAD+ <=> Glycerone phosphate + NADH + H+ (R00842, EC 1.1.1.8). Catalysed by glycerol-3-phosphate dehydrogenase (NAD+): 138143772, GPD1L (138161717), GPD1 (138164649).
- sn-Glycerol 3-phosphate <=> Glycerol. ATP + Glycerol <=> ADP + sn-Glycerol 3-phosphate (R00847, EC 2.7.1.30). Catalysed by glycerol kinase: GK (138144318).
- sn-Glycerol 3-phosphate <=> Glycerone phosphate. sn-Glycerol 3-phosphate + FAD <=> Glycerone phosphate + FADH2 (R00848, EC 1.1.5.3). Catalysed by glycerol-3-phosphate dehydrogenase: GPD2 (138155003).
- Acylglycerone phosphate <=> O-Alkylglycerone phosphate. Acylglycerone phosphate + Long-chain alcohol <=> O-Alkylglycerone phosphate + Long-chain acid anion (R04311, EC 2.5.1.26). Catalysed by alkyldihydroxyacetonephosphate synthase: AGPS (138146534).
- 1-Alkyl-2-acetyl-sn-glycerol <=> 2-Acetyl-1-alkyl-sn-glycero-3-phosphocholine. CDP-choline + 1-Alkyl-2-acetyl-sn-glycerol <=> CMP + 2-Acetyl-1-alkyl-sn-glycero-3-phosphocholine (R04321, EC 2.7.8.2). Catalysed by diacylglycerol cholinephosphotransferase: CHPT1; choline/ethanolamine phosphotransferase: CEPT1.
- 2-Acetyl-1-alkyl-sn-glycero-3-phosphocholine <=> 1-Organyl-2-lyso-sn-glycero-3-phosphocholine. Acetyl-CoA + 1-Organyl-2-lyso-sn-glycero-3-phosphocholine <=> CoA + 2-Acetyl-1-alkyl-sn-glycero-3-phosphocholine (R03437, EC 2.3.1.67). Catalysed by lysophosphatidylcholine acyltransferase / lyso-PAF acetyltransferase: LPCAT1 (138152542), LPCAT2 (138157038); lysophospholipid acyltransferase: LPCAT4 (138168730).
- 1-Organyl-2-lyso-sn-glycero-3-phosphocholine <=> 1-Radyl-2-acyl-sn-glycero-3-phosphocholine. Acyl-CoA + 1-Organyl-2-lyso-sn-glycero-3-phosphocholine <=> CoA + 1-Radyl-2-acyl-sn-glycero-3-phosphocholine (R03438, EC 2.3.1.23). Catalysed by lysophosphatidylcholine acyltransferase / lyso-PAF acetyltransferase: LPCAT1, LPCAT2.
- 1-Organyl-2-lyso-sn-glycero-3-phosphocholine <=> 1-Radyl-2-acyl-sn-glycero-3-phosphocholine. 1-Radyl-2-acyl-sn-glycero-3-phosphocholine + H2O <=> 1-Organyl-2-lyso-sn-glycero-3-phosphocholine + Carboxylate (R07387, EC 3.1.1.4). Catalysed by phospholipase B1, membrane-associated: PLB1; cytosolic phospholipase A2: PLA2G4A, PLA2G4C, PLA2G4B, PLA2G4E, PLA2G4D, PLA2G4F; calcium-independent phospholipase A2: PLA2G6.
- 2-Acetyl-1-alkyl-sn-glycero-3-phosphocholine <=> 1-Organyl-2-lyso-sn-glycero-3-phosphocholine. 2-Acetyl-1-alkyl-sn-glycero-3-phosphocholine + H2O <=> 1-Organyl-2-lyso-sn-glycero-3-phosphocholine + Acetate (R04452, EC 3.1.1.47). Catalysed by platelet-activating factor acetylhydrolase: PLA2G7 (138144522), PAFAH2 (138154467); platelet-activating factor acetylhydrolase IB subunit alpha: PAFAH1B1 (138162453); platelet-activating factor acetylhydrolase IB subunit beta/gamma: PAFAH1B2 (138155191), PAFAH1B3 (138161896).
- 1,2-Diacyl-sn-glycerol <=> Phosphatidate. ATP + 1,2-Diacyl-sn-glycerol <=> ADP + Phosphatidate (R02240, EC 2.7.1.107). Catalysed by diacylglycerol kinase (ATP): DGKK (138141684), DGKE (138145851), DGKH (138146647), DGKQ (138148826), DGKA (138154288), DGKI (138160640), DGKG (138162026), DGKZ (138163877), DGKB (138166003), DGKD (138173254).
- N-Acetyl-D-glucosamine 6-phosphate <=> D-Glucosamine 6-phosphate. N-Acetyl-D-glucosamine 6-phosphate + H2O <=> D-Glucosamine 6-phosphate + Acetate (R02059, EC 3.5.1.25). Catalysed by N-acetylglucosamine-6-phosphate deacetylase: AMDHD2 (138163259).
- cis-4-Hydroxy-D-proline <=> 1-Pyrroline-4-hydroxy-2-carboxylate. cis-4-Hydroxy-D-proline + Oxygen <=> 1-Pyrroline-4-hydroxy-2-carboxylate + Hydrogen peroxide (R04221, EC 1.4.3.3). Catalysed by D-amino-acid oxidase: DAO.
- 3-(Methylthio)propanoate <=> 1,2-Dihydroxy-5-(methylthio)pent-1-en-3-one. 1,2-Dihydroxy-5-(methylthio)pent-1-en-3-one + Oxygen <=> 3-(Methylthio)propanoate + Formate + CO (R07363, EC 1.13.11.53). Catalysed by 1,2-dihydroxy-3-keto-5-methylthiopentene dioxygenase: ADI1.
- Ethylene oxide <=> Ethylene glycol. Ethylene oxide + H2O <=> Ethylene glycol (R05842, EC 3.3.2.10). Catalysed by soluble epoxide hydrolase / lipid-phosphate phosphatase: EPHX2 (138149082).
- Phytic acid <=> 1-Diphosinositol pentakisphosphate. ATP + Phytic acid <=> ADP + 1-Diphosinositol pentakisphosphate (R05799, EC 2.7.4.24). Catalysed by inositol-hexakisphosphate/diphosphoinositol-pentakisphosphate 1-kinase: PPIP5K2 (138161307), PPIP5K1 (138175464).
- 1-Diphosinositol pentakisphosphate <=> 1D-myo-Inositol 1,5-bis(diphosphate) 2,3,4,6-tetrakisphosphate. ATP + 1-Diphosinositol pentakisphosphate <=> ADP + 1D-myo-Inositol 1,5-bis(diphosphate) 2,3,4,6-tetrakisphosphate (R10548, EC 2.7.4.21). Catalysed by inositol-hexakisphosphate 5-kinase: IP6K3 (138150082), IP6K1 (138167082), IP6K2 (138167120).
- Phytic acid <=> 5-PP-InsP5. ATP + Phytic acid <=> ADP + 5-PP-InsP5 (R09087, EC 2.7.4.21). Catalysed by inositol-hexakisphosphate 5-kinase: IP6K3, IP6K1, IP6K2.
- 5-PP-InsP5 <=> 1D-myo-Inositol 1,5-bis(diphosphate) 2,3,4,6-tetrakisphosphate. ATP + 5-PP-InsP5 <=> ADP + 1D-myo-Inositol 1,5-bis(diphosphate) 2,3,4,6-tetrakisphosphate (R08964, EC 2.7.4.24). Catalysed by inositol-hexakisphosphate/diphosphoinositol-pentakisphosphate 1-kinase: PPIP5K2, PPIP5K1.
- Calcidiol <=> Secalciferol. Calcidiol + 2 Reduced adrenal ferredoxin + 2 H+ + Oxygen <=> Secalciferol + 2 Oxidized adrenal ferredoxin + H2O (R09516, EC 1.14.15.16). Catalysed by vitamin D3 24-hydroxylase: CYP24A1 (138149431).
- Calcitriol <=> Calcitetrol. Calcitriol + 2 Reduced adrenal ferredoxin + 2 H+ + Oxygen <=> Calcitetrol + 2 Oxidized adrenal ferredoxin + H2O (R09515, EC 1.14.15.16). Catalysed by vitamin D3 24-hydroxylase: CYP24A1.
- 1-Acylglycerol <=> 1-Acyl-sn-glycerol 3-phosphate. ATP + 1-Acylglycerol <=> ADP + 1-Acyl-sn-glycerol 3-phosphate (R02757, EC 2.7.1.94). Catalysed by acylglycerol kinase: AGK (138160679).
- 1-Acylglycerol <=> 1,2-Diacyl-sn-glycerol. Acyl-CoA + 1-Acylglycerol <=> CoA + 1,2-Diacyl-sn-glycerol (R03755, EC 2.3.1.22). Catalysed by 2-acylglycerol O-acyltransferase 3: MOGAT3; 2-acylglycerol O-acyltransferase 2: MOGAT2 (138148279), 138148280; 2-acylglycerol O-acyltransferase 1: MOGAT1 (138174329).
- 1-Acylglycerol <=> 1,2-Diacyl-sn-glycerol. 2,3-Dehydroacyl-CoA + 1-Acylglycerol <=> CoA + 1,2-Diacyl-sn-glycerol (R03756, EC 2.3.1.22). Catalysed by 2-acylglycerol O-acyltransferase 3: MOGAT3; 2-acylglycerol O-acyltransferase 2: MOGAT2, 138148280; 2-acylglycerol O-acyltransferase 1: MOGAT1.
- Lactosylceramide <=> Globotriaosylceramide. H2O + Globotriaosylceramide <=> D-Galactose + Lactosylceramide (R05961, EC 3.2.1.22). Catalysed by alpha-galactosidase: GLA, 138151387.
- Globotriaosylceramide <=> Globoside. H2O + Globoside <=> N-Acetyl-D-galactosamine + Globotriaosylceramide (R05963, EC 3.2.1.52). Catalysed by hexosaminidase: HEXA, HEXB.
- Globoside <=> Galactosylgloboside. UDP-D-galactose + Globoside <=> UDP + Galactosylgloboside (R05964, EC 2.4.1.-). Catalysed by beta-1,3-galactosyltransferase 5: 138149693, B3GALT5.
- Galactosylgloboside <=> Monosialylgalactosylgloboside. CMP-N-acetylneuraminate + Galactosylgloboside <=> CMP + Monosialylgalactosylgloboside (R05967, EC 2.4.3.2). Catalysed by beta-galactoside alpha-2,3-sialyltransferase (sialyltransferase 4A): ST3GAL1; beta-galactoside alpha-2,3-sialyltransferase (sialyltransferase 4B): ST3GAL2.
- Globoside <=> IV4-alpha-Gal-Gb4Cer. UDP-D-galactose + Globoside <=> UDP + IV4-alpha-Gal-Gb4Cer (R11376, EC 2.4.1.228). Catalysed by lactosylceramide 4-alpha-galactosyltransferase: A4GALT.
